Heme Biosynthesis in Homo sapiens
Subsystem of Homo sapiens (matthiaskoenig/cy3sbml), a genome-scale metabolic model of Homo sapiens. It holds 4 reactions and 2 genes.
The model file names no subsystems; reactions are grouped by the subsystem or pathway that their identifiers have in BiGG, VMH, KEGG or MetaCyc, so a group may be only a fragment of its pathway.

1. R protoporphyrinogen IX mitochondrial - transport
   Protoporphyrinogen IX [cytosol] ⇌ Protoporphyrinogen IX [mitochondria]

2. R protoporphyrinogen - oxidase-mitochondrial, EC 1.3.3.4
   2 Protoporphyrinogen IX + 3 O2 → 2 Protoporphyrin + 6 H2O  (mitochondria)
   Genes: PPOX

3. R - Ferrochelatase-mitochondrial, EC 4.99.1.1
   Protoporphyrin + Fe2+ → 2 H+ + Protoheme  (mitochondria)
   Genes: FECH

4. R 5 Aminolevulinate mitochondrial - transport
   5-Amino-4-oxopentanoate [cytosol] ⇌ 5-Amino-4-oxopentanoate [mitochondria]

Genes: PPOX, FECH